Peroxisome - Streptomyces sp. RPA4-2
KEGG pathway srpz04146
Organism: Streptomyces sp. RPA4-2 (Prokaryotes > Bacteria > Actinomycetota > Streptomyces)
Derived from the reference map by orthology, which does not show that the pathway is active here.
Class: Cellular Processes > Transport and catabolism

Peroxisomes are essential organelles that play a key role in redox signalling and lipid homeostasis. They contribute to many crucial metabolic processes such as fatty acid oxidation, biosynthesis of ether lipids and free radical detoxification. The biogenesis of peroxisomes starts with the early peroxins PEX3, PEX16 and PEX19 and proceeds via several steps. The import of membrane proteins into peroxisomes needs PEX19 for recognition, targeting and insertion via docking at PEX3. Matrix proteins in the cytosol are recognized by peroxisomal targeting signals (PTS) and transported to the docking complex at the peroxisomal membrane. Peroxisomes' deficiencies lead to severe and often fatal inherited peroxisomal disorders (PD). PDs are usually classified in two groups. The first group is disorders of peroxisome biogenesis which include Zellweger syndrome, and the second group is single peroxisomal enzyme deficiencies.

Genes
HEP85_04570: CaiB/BaiF CoA-transferase family protein [K01796; EC 5.1.99.4]
HEP85_33215: CaiB/BaiF CoA transferase family protein [K01796; EC 5.1.99.4]
HEP85_35810: phytanoyl-CoA dioxygenase family protein [K00477; EC 1.14.11.18]
HEP85_01385: class I adenylate-forming enzyme family protein [K01897; EC 6.2.1.3]
HEP85_04505: acyl-CoA synthetase [K01897; EC 6.2.1.3]
HEP85_09320: class I adenylate-forming enzyme family protein [K01897; EC 6.2.1.3]
HEP85_11930: long-chain fatty acid--CoA ligase [K01897; EC 6.2.1.3]
HEP85_14075: long-chain fatty acid--CoA ligase [K01897; EC 6.2.1.3]
HEP85_15145: long-chain fatty acid--CoA ligase [K01897; EC 6.2.1.3]
HEP85_23400: long-chain fatty acid--CoA ligase [K01897; EC 6.2.1.3]
HEP85_32120: long-chain fatty acid--CoA ligase [K01897; EC 6.2.1.3]
nudC (HEP85_26415): (GenBank) NAD(+) diphosphatase [K03426; EC 3.6.1.22]
HEP85_33270: FAD-dependent oxidoreductase [K00273; EC 1.4.3.3]
HEP85_33740: NADP-dependent isocitrate dehydrogenase [K00031; EC 1.1.1.42]
HEP85_15430: hydroxymethylglutaryl-CoA lyase [K01640; EC 4.1.3.4]
HEP85_25780: catalase [K03781; EC 1.11.1.6]
HEP85_26540: catalase [K03781; EC 1.11.1.6]
HEP85_31060: catalase [K03781; EC 1.11.1.6]
HEP85_14555: superoxide dismutase [K04564; EC 1.15.1.1]
